Pathway: Pantothenate and CoA biosynthesis - Chlamydia trachomatis L3/404/LN
KEGG pathway ctrn00770
Organism: Chlamydia trachomatis L3/404/LN (Prokaryotes > Bacteria > Chlamydiota > Chlamydia)
The steps and any description are KEGG's general ones. This genome's genes are matched to them by orthology.
Class: Metabolism > Metabolism of cofactors and vitamins

Reactions:
* Dephospho-CoA => CoA. ATP + Dephospho-CoA <=> ADP + CoA (R00130, EC 2.7.1.24). Catalysed by dephospho-CoA kinase: L3404_00517.
* CoA + Apo-[acyl-carrier protein] => Acyl-carrier protein + Adenosine 3',5'-bisphosphate. CoA + Apo-[acyl-carrier protein] <=> Adenosine 3',5'-bisphosphate + Acyl-carrier protein (R01625, EC 2.7.8.7). Catalysed by holo-[acyl-carrier protein] synthase: L3404_00101.
